SRR9274796.asm1 (Gibbons-Lab/2021_microbiome_course_data): genome-scale metabolic model of an organism or community that the file does not name
File SRR9274796.asm1.xml.gz in the GitHub repository Gibbons-Lab/2021_microbiome_course_data.
Description: This model was built with CarveMe version 1.5.1

The model has 2217 reactions, 1407 metabolites and 545 genes. Metabolites by compartment: cytosol 963, extracellular space 228, periplasm 216.
The model file names no subsystems; reactions are grouped by the subsystem or pathway that their identifiers have in BiGG, VMH, KEGG or MetaCyc, so a group may be only a fragment of its pathway.

Subsystems (reactions, genes):
- Exchange and demand reactions: 227, 0
- Transport, Inner Membrane: 203, 95
- Transport: 166, 107
- Alternate Carbon Metabolism: 109, 76
- Cofactor and Prosthetic Group Biosynthesis: 103, 71
- Glycerophospholipid metabolism: 95, 10
- Nucleotide Salvage Pathway: 83, 45
- Transport, Outer Membrane Porin: 77, 1
- PHAs Metabolism: 73, 1
- Fatty Acid Metabolism: 65, 12
- Cell Envelope Biosynthesis: 48, 23
- Transport, extracellular: 48, 30
- Reactions with no subsystem: 45, 28
- Inorganic Ion Transport and Metabolism: 45, 38
- Amino Acid Metabolism: 41, 24
- Membrane Lipid Metabolism: 33, 4
- Arginine and proline metabolism: 32, 20
- Purine and Pyrimidine Biosynthesis: 28, 32
- Methionine Metabolism: 28, 19
- Glycolysis / Gluconeogenesis: 23, 24
- Murein Recycling: 22, 9
- Tyrosine, Tryptophan, and Phenylalanine Metabolism: 21, 25
- Valine, leucine, and isoleucine metabolism: 20, 16
- Cofactor and Prosthetic Group Metabolism: 18, 16
- Amino acids and related molecules: 17, 10
- Transport, Outer Membrane: 16, 0
- Butanoate metabolism: 16, 9
- Threonine and Lysine Metabolism: 16, 20
- Histidine metabolism: 15, 13
- Nucleotide Metabolism: 14, 15
- Pentose phosphate pathway: 14, 12
- Cysteine Metabolism: 13, 13
- Citric Acid Cycle: 13, 16
- Oxidative Phosphorylation: 13, 18
- Starch and sucrose metabolism: 13, 11
- Folate Metabolism: 13, 13
- Purine metabolism: 12, 9
- ATP-driven transport: 12, 15
- Alternate Carbon and Nitrogen source, Amines and Polyamines Metabolism: 12, 1
- Pyruvate metabolism: 11, 15
- Glycine and Serine Metabolism: 10, 13
- Xenobiotic tolerance: 10, 1
- Carbohydrates and related molecules: 9, 5
- Polyprenyl Metabolism: 8, 3
- Metabolite Repair: 8, 1
- Nucleotides and nucleic acids: 8, 3
- Alanine and Aspartate Metabolism: 7, 12
- Glycine, serine and threonine metabolism: 7, 8
- Secondary transporters: 7, 4
- Fatty acid activation: 7, 6
- Glutamate metabolism: 7, 12
- Fructose and mannose metabolism: 6, 4
- Nitrogen metabolism: 6, 3
- Pyrimidine metabolism: 6, 3
- Valine, leucine and isoleucine degradation: 6, 4
- Iron uptake and metabolism: 6, 2
- Lipid Metabolism: 6, 3
- Transport, ABC system: 5, 10
- Transport of unknown mechanism: 5, 0
- Redox Metabolism: 5, 4
- Folate biosynthesis: 5, 3
- Carbohydrate Metabolism: 5, 2
- Murein Biosynthesis: 5, 4
- Fatty Acid Degradation: 4, 7
- Thiamine metabolism: 4, 2
- Methylglyoxal Metabolism: 4, 8
- Transport, solvent extrusion: 4, 2
- Glyoxylate and dicarboxylate metabolism: 4, 4
- Glyoxylate Metabolism: 4, 3
- Sterol Biosynthesis: 4, 1
- Fatty acid synthesis: 4, 1
- Xylan Metabolism: 4, 2
- Vitamins and Cofactor Biosynthesis: 4, 1
- Anaplerotic Reactions: 4, 5
- Central Metabolism: 3, 3
- Alanine, aspartate and glutamate metabolism: 3, 2
- Lysine metabolism: 3, 4
- Amino acid metabolism: Valine, Leucine and Isoleucine biosynthesis: 3, 3
- Riboflavin metabolism: 3, 2
- Nucleotides: 3, 1
- Purine metabolism (De novo): 3, 4
- Tryptophan metabolism: 3, 5
- Nicotinate and nicotinamide metabolism: 3, 2
- Aromatic Compound degradation: 3, 1
- NAD Metabolism: 3, 2
- Energy Production and Conversion: 3, 1
- Phosphate and sulfur: 3, 0
- PEP-dependent transporter: 3, 2
- Galactose metabolism: 3, 2
- Cell Wall/Membrane/Envelope Metabolism: 3, 2
- Ubiquinone and other terpenoid-quinone biosynthesis: 2, 0
- Pentose and glucuronate interconversions: 2, 2
- Selenoamino acid metabolism: 2, 2
- Lysine biosynthesis: 2, 2
- Stickland Reaction: 2, 2
- Glycerolipid metabolism: 2, 6
- Lysine degradation: 2, 0
- Other Amino Acid Metabolism: 2, 3
- Membrane bioenergetics: 2, 1
- One carbon pool by folate: 2, 1
- Cholesterol metabolism: 2, 2
- Glucan Metabolism: 2, 2
- Lipids: 2, 1
- Mannan Metabolism: 2, 0
- Terpenoid backbone biosynthesis: 2, 1
- Inositol phosphate metabolism: 2, 1
- Propanoate metabolism: 2, 2
- Sulfur metabolism: 2, 0
- Channel-type facilitator: 2, 2
- Biomass and maintenance functions: 2, 1
- TCA cycle: 2, 3
- Gluconeogenesis: 2, 1
- Vitamin B6 metabolism: 2, 1
- Phosphonate and phosphate metabolism: 2, 1
- Inorganic polyphosphates metabolism: 2, 1
- Aminosugar metabolism: 2, 2
- 1 2 Propanediol Catabolism: 1, 0
- Pantothenate and CoA biosynthesis: 1, 0
- Aromatic Compounds Degradation, B Ketoadipate pathway: 1, 0
- Benzoate degradation: 1, 0
- Urea cycle and metabolism of amino groups: 1, 1
- Aromatic Acid Breakdown: 1, 1
- PHB byosynthesis: 1, 1
- Aminosugars metabolism: 1, 1
- Alternate Carbon, Butanediol Metabolism: 1, 1
- Pyruvate Met: 1, 1
- aminophosphonate metabolism: 1, 0
- Coenzymes and prosthetic groups: 1, 1
- Amino acid metabolism: Cysteine and Methionine metabolism: 1, 1
- IMP Biosynthesis: 1, 2
- Phenylalanine, tyrosine and tryptophan biosynthesis: 1, 2
- beta-Alanine metabolism: 1, 1
- Cofactor and Prosthetic Group Biosynthesis, Pantothenate and CoA Biosynthesis: 1, 1
- Cell Envelope Biosynthesis, Cellulose Metabolism: 1, 1
- Other function: 1, 1
- Carbon metabolism: 1, 0
- Alternate Carbon and Nitrogen source, Ectoine Metabolism: 1, 1
- Alternate Carbon, Ascorbate and Aldarate Metabolism: 1, 1
- Alternate Carbon and Nitrogen source, D Amino acids Metabolism: 1, 0
- Pyrimidine catabolism: 1, 2
- Methionine Salvage: 1, 0
- Glutathione metabolism: 1, 1
- Phenylacetyl-CoA pathway: 1, 1
- Sulfite metabolism: 1, 0
- Citrate cycle (TCA cycle): 1, 1
- Fatty acid elongation: 1, 1
- L-alpha-aminoadipic acid (L-AAA) biosynthesis: 1, 0
- Laminarine Metabolism: 1, 2
- Alternate Carbon: 1, 1
- Other: 1, 0
- Nitrite metabolism: 1, 1
- ORN transport: 1, 1
- Phenylalanine metabolism: 1, 0
- Aromatic Compounds Degradation, Phenylacetyl CoA Catabolom: 1, 0
- Pyruvate metabolism/TCA Reactions: 1, 1
- Calvin cycle/Pentose phosphate pathway: 1, 1
- Translation: 1, 2
- Raffinose Metabolism: 1, 1
- Alternate Carbon source: 1, 1
- Oxidoreduction of electron transfer metabolites: 1, 1
- Thiamin Biosynthesis: 1, 1
- Peptidoglycan Metabolism: 1, 1

Biomass reaction Biomass reaction: 0.000223 10-Formyltetrahydrofolate + 0.513689 L-Alanine + 0.000223 S-Adenosyl-L-methionine + 0.295792 L-Arginine + 0.241055 L-Asparagine + 0.241055 L-Aspartate + 54.1248 ATP + 0.005205 Calcium + 0.005205 Chloride + 0.000576 Coenzyme A + 0.0001 Co2+ + 0.133508 CTP + 0.000709 Copper + 0.09158 L-Cysteine + 0.026166 DATP + 0.027017 DCTP + 0.027017 DGTP + 0.026166 DTTP + 0.000223 Flavin adenine dinucleotide oxidized + 0.006715 Fe2+ + 0.007808 Iron (Fe3+) + 0.26316 L-Glutamine + 0.26316 L-Glutamate + 0.612638 Glycine + 0.215096 GTP + 48.6015 H2O + 0.094738 L-Histidine + 0.290529 L-Isoleucine + 0.195193 Potassium + 0.450531 L-Leucine + 0.343161 L-Lysine + 0.153686 L-Methionine + 0.008675 Magnesium + 0.000223 5,10-Methylenetetrahydrofolate + 0.000691 Manganese + 0.0001 Menaquinol 8 + 0.001831 Nicotinamide adenine dinucleotide + 0.000447 Nicotinamide adenine dinucleotide phosphate + 0.185265 L-Phenylalanine + 0.221055 L-Proline + 0.000223 Pyridoxal 5'-phosphate + 0.000223 Riboflavin C17H20N4O6 + 0.215792 L-Serine + 0.004338 Sulfate + 0.000223 5,6,7,8-Tetrahydrofolate + 0.000223 Thiamine diphosphate + 0.253687 L-Threonine + 0.056843 L-Tryptophan + 0.137896 L-Tyrosine + 0.1 Undecaprenyl-diphospho-N-acetylmuramoyl-(N-acetylglucosamine)-L-ala-D-glu-meso-2,6-diaminopimeloyl-D-ala-D-ala + 0.144104 UTP + 0.423162 L-Valine + 0.000341 Zinc => 53.95 ADP + 53.95 H+ + 53.9457 Phosphate + 0.773903 Diphosphate